One subsystem of 626937.0 (lanl/friendlyNets), a genome-scale metabolic model of Christensenella minuta: 19 reactions and 15 genes.
The model file names no subsystems; reactions are grouped by the subsystem or pathway that their identifiers have in BiGG, VMH, KEGG or MetaCyc, so a group may be only a fragment of its pathway.

1. L-arogenate:NADP+ oxidoreductase, EC 1.3.1.78, 1.3.1.79
   Pretyrosine + NADP -> L-Tyrosine + NADPH + CO2  (cytosol)
   Genes: B1H56_RS08465

2. ATP:shikimate 3-phosphotransferase, EC 2.7.1.71
   Shikimate + ATP -> 3-phosphoshikimate + ADP + H+  (cytosol)
   Genes: B1H56_RS04470

3. Phosphoenolpyruvate:3-phosphoshikimate 5-O-(1-carboxyvinyl)-transferase, EC 2.5.1.19
   Phosphoenolpyruvate + 3-phosphoshikimate <-> Phosphate + 5-O--1-Carboxyvinyl-3-phosphoshikimate  (cytosol)
   Genes: aroA

4. 5-O-(1-Carboxyvinyl)-3-phosphoshikimate phosphate-lyase (chorismate-forming), EC 4.2.3.5
   5-O--1-Carboxyvinyl-3-phosphoshikimate -> Phosphate + Chorismate  (cytosol)
   Genes: aroC

5. Chorismate pyruvate-lyase (amino-accepting), EC 4.1.3.27
   L-Glutamine + Chorismate -> Anthranilate + Pyruvate + L-Glutamate + H+  (cytosol)
   Genes: trpE

6. N-(5-Phospho-D-ribosyl)anthranilate:pyrophosphate phosphoribosyl-transferase, EC 2.4.2.18
   Anthranilate + PRPP -> PPi + H+ + N-5-phosphoribosyl-anthranilate  (cytosol)
   Genes: B1H56_RS01925

7. N-(5-Phospho-beta-D-ribosyl)anthranilate ketol-isomerase, EC 5.3.1.24
   N-5-phosphoribosyl-anthranilate <-> 1-(2-carboxyphenylamino)-1-deoxyribulose 5-phosphate  (cytosol)
   Genes: B1H56_RS01935

8. 1-(2-Carboxyphenylamino)-1-deoxy-D-ribulose-5-phosphate carboxy-lyase(cyclizing), EC 4.1.1.48
   H+ + 1-(2-carboxyphenylamino)-1-deoxyribulose 5-phosphate -> H2O + CO2 + Indoleglycerol phosphate  (cytosol)
   Genes: trpC

9. (1S,2R)-1-C-(indol-3-yl)glycerol 3-phosphate D-glyceraldehyde-3-phosphate-lyase, EC 4.1.2.8, 4.2.1.20
   Indoleglycerol phosphate <-> Glyceraldehyde3-phosphate + indol  (cytosol)
   Genes: trpB and trpA

10. L-serine hydro-lyase (adding indole; L-tryptophan-forming), EC 4.2.1.122, 4.2.1.20
   L-Serine + indol -> L-Tryptophan + H2O  (cytosol)
   Genes: trpB and trpA

11. Chorismate pyruvatemutase, EC 5.4.99.5
   Chorismate -> Prephenate  (cytosol)
   Genes: pheA or pheA

12. Prephenate:NAD+ oxidoreductase(decarboxylating), EC 1.3.1.12
   Prephenate + NAD -> p-hydroxyphenylpyruvate + NADH + CO2  (cytosol)
   Genes: aroA

13. prephenate hydro-lyase (decarboxylating; phenylpyruvate-forming), EC 4.2.1.51, 4.2.1.91
   H+ + Prephenate -> Phenylpyruvate + H2O + CO2  (cytosol)
   Genes: pheA or pheA

14. chorismate pyruvate-lyase (amino-accepting; anthranilate-forming), EC 4.1.3.27
   NH3 + Chorismate -> H2O + Pyruvate + H+ + Anthranilate  (cytosol)
   Genes: trpE

15. Shikimate:NADP+ 3-oxidoreductase, EC 1.1.1.25, 1.1.1.282
   NADP + Shikimate <-> 3-Dehydroshikimate + NADPH + H+  (cytosol)
   Genes: B1H56_RS03055

16. Phosphoenolpyruvate:D-erythrose-4-phosphate C-(1-carboxyvinyl)transferase (phosphate hydrolysing, 2-carboxy-2-oxoethyl-forming), EC 2.5.1.54, 4.1.2.15
   H2O + Phosphoenolpyruvate + D-Erythrose4-phosphate -> Phosphate + DAHP  (cytosol)
   Genes: aroF or aroF

17. 2-Dehydro-3-deoxy-D-arabino-heptonate 7-phosphate phosphate-lyase (cyclyzing), EC 4.2.3.4
   DAHP -> 5-Dehydroquinate + Phosphate  (cytosol)
   Genes: aroB

18. 3-Dehydroquinate hydro-lyase, EC 4.2.1.10
   5-Dehydroquinate -> H2O + 3-Dehydroshikimate  (cytosol)
   Genes: aroQ

19. L-arogenate:NAD+ oxidoreductase, EC 1.3.1.43, 1.3.1.79
   NAD + Pretyrosine -> NADH + CO2 + L-Tyrosine  (cytosol)
   Genes: B1H56_RS08465

Subsystem: Phenylalanine, tyrosine and tryptophan biosynthesis